One subsystem of KBase model GCF_000418365.1, a genome-scale metabolic model of Corynebacterium terpenotabidum Y-11: 10 reactions.
The model file names no subsystems; reactions are grouped by the subsystem or pathway that their identifiers have in BiGG, VMH, KEGG or MetaCyc, so a group may be only a fragment of its pathway.

- ATP + heptosyl-heptosyl-kdo2-lipidA -> ADP + 4 H+ + phospho-heptosyl-heptosyl-kdo2-lipidA in the cytosol. LPS heptose kinase I (LPS core synthesis), no gene assigned.
- ADP-L-glycero-D-manno-heptose + phospho-heptosyl-heptosyl-kdo2-lipidA -> ADP + heptosyl-phospho-heptosyl-heptosyl-kdo2-lipidA in the cytosol. heptosyltransferase III (LPS core synthesis), no gene assigned.
- ATP + heptosyl-phospho-heptosyl-heptosyl-kdo2-lipidA -> ADP + H+ + phospho-heptosyl-phospho-heptosyl-heptosyl-kdo2-lipidA in the cytosol. LPS heptose kinase II (LPS core synthesis), no gene assigned.
- CMP-KDO + phospho-heptosyl-phospho-heptosyl-heptosyl-kdo2-lipidA -> CMP + H+ + kdo-phospho-heptosyl-phospho-heptosyl-heptosyl-kdo2-lipidA in the cytosol. 3-deoxy-D-manno-octulosonic acid transferase III (LPS core biosynthesis), no gene assigned.
- 4 H+ + dTDP-rhamnose + kdo-phospho-heptosyl-phospho-heptosyl-heptosyl-kdo2-lipidA -> dTDP + inner core oligosaccharide lipid A in the cytosol. rhamnosyltransferase I (LPS core biosynthesis), no gene assigned.
- UDP-glucose + inner core oligosaccharide lipid A -> UDP + 4 H+ + glucosyl-inner core oligosaccharide lipid A in the cytosol. glucosyltransferase I (LPS core synthesis), no gene assigned.
- UDP-glucose + glucosyl-inner core oligosaccharide lipid A -> UDP + galactosyl-glucosyl-inner core oligosaccharide lipid A in the cytosol. galactosyltransferase I (LPS core synthesis), no gene assigned.
- UDP-glucose + galactosyl-glucosyl-inner core oligosaccharide lipid A -> UDP + glucosyl-galactosyl-glucosyl-inner core oligosaccharide lipid A in the cytosol. glucosyltransferase II (LPS core synthesis), no gene assigned.
- UDP-glucose + glucosyl-galactosyl-glucosyl-inner core oligosaccharide lipid A -> UDP + glucosyl-glucosyl-galactosyl-glucosyl-inner core oligosaccharide lipid A in the cytosol. glucosyltransferase III (LPS core synthesis), no gene assigned.
- ADP-L-glycero-D-manno-heptose + glucosyl-glucosyl-galactosyl-glucosyl-inner core oligosaccharide lipid A -> ADP + core oligosaccharide lipid A in the cytosol. heptosyltransferase IV (LPS core synthesis), no gene assigned.

Subsystem: Lipopolysaccharide Biosynthesis / Recycling